One subsystem of Path2Models BMID000000142315, a genome-scale metabolic model of Geobacter sulfurreducens (strain DL-1 / KN400): 5 reactions and 7 genes.
The model assigns no subsystems; reactions are grouped by the KEGG pathway of their KEGG reaction, so a group may be only a fragment of its pathway. Arrows are two-way because the pipeline did not curate directions.

reaction | equation | compartment | EC | gene rule | PMID
R03898 | H2O + citraconate(2-) <-> D-erythro-3-methylmalate(2-) | intracellular | 4.2.1.35 | KN400_1928 or KN400_1929 | -
(2R,3S)-3-methylmalate:NAD+ oxidoreductase | NADH(2-) + CO(2) + 2-oxobutanoate <-> D-erythro-3-methylmalate(2-) + NAD(+) | intracellular | 1.1.1.85, 1.1.1.n5 | KN400_2822 | -
(R)-2-Methylmalate hydro-lyase | H2O + citraconate(2-) <-> D-citramalate(2-) | intracellular | 4.2.1.35 | KN400_1928 or KN400_1929 | -
pyruvate:pyruvate acetaldehydetransferase (decarboxylating) | H(+) + 2 pyruvate <-> CO(2) + 2-acetyllactate | intracellular | 2.2.1.6, 4.1.3.18 | KN400_1936 or KN400_1937 | -
Itaconate:CoA ligase (ADP-forming) | CoA + itaconate(2-) + ATP <-> itaconyl-CoA(5-) + ADP + phosphate | intracellular | 6.2.1.5 | KN400_1036 or KN400_1037 | -

Subsystem: C5-Branched dibasic acid metabolism